A KEGG organism pathway
Organism: Atlantibacter hermannii (Prokaryotes > Bacteria > Enterobacteria > Atlantibacter) (part 1 of 2)
Derived from the reference map by orthology, which does not show that the pathway is active here.

Reaction sequence 1
(1) L-Glutamate => L-Glutamyl-tRNA(Glu). tRNA(Glu) + L-Glutamate + ATP <=> L-Glutamyl-tRNA(Glu) + Diphosphate + AMP (R05578, EC 6.1.1.17). Catalysed by glutamyl-tRNA synthetase: gltX (NCTC12129_01423).
(2) L-Glutamyl-tRNA(Glu) => (S)-4-Amino-5-oxopentanoate. L-Glutamyl-tRNA(Glu) + NADPH + H+ <=> (S)-4-Amino-5-oxopentanoate + tRNA(Glu) + NADP+ (R04109, EC 1.2.1.70). Catalysed by glutamyl-tRNA reductase: hemA (NCTC12129_03014).
(3) (S)-4-Amino-5-oxopentanoate => 5-Aminolevulinate. 5-Aminolevulinate <=> (S)-4-Amino-5-oxopentanoate (R02272, EC 5.4.3.8). Catalysed by glutamate-1-semialdehyde 2,1-aminomutase: hemL (NCTC12129_00948).
(4) 5-Aminolevulinate => Porphobilinogen. 2 5-Aminolevulinate <=> Porphobilinogen + 2 H2O (R00036, EC 4.2.1.24). Catalysed by porphobilinogen synthase: hemB (NCTC12129_01156).
(5) Porphobilinogen => Hydroxymethylbilane. 4 Porphobilinogen + H2O <=> Hydroxymethylbilane + 4 Ammonia (R00084, EC 2.5.1.61). Catalysed by hydroxymethylbilane synthase: hemC (NCTC12129_04747).
(6) Hydroxymethylbilane => Uroporphyrinogen III. Hydroxymethylbilane <=> Uroporphyrinogen III + H2O (R03165, EC 4.2.1.75). Catalysed by uroporphyrinogen-III synthase: hemD (NCTC12129_04748).
(7) Uroporphyrinogen III => Coproporphyrinogen III. Uroporphyrinogen III <=> Coproporphyrinogen III + 4 CO2 (R03197, EC 4.1.1.37). Catalysed by uroporphyrinogen decarboxylase: hemE_1 (NCTC12129_04649).
(8) Coproporphyrinogen III => Protoporphyrinogen IX. Coproporphyrinogen III + Oxygen <=> Protoporphyrinogen IX + 2 CO2 + 2 H2O (R03220, EC 1.3.3.3). Catalysed by coproporphyrinogen III oxidase: hemF (NCTC12129_01381). Alternatively: Coproporphyrinogen III + 2 S-Adenosyl-L-methionine <=> Protoporphyrinogen IX + 2 CO2 + 2 L-Methionine + 2 5'-Deoxyadenosine (R06895, EC 1.3.98.3). Catalysed by oxygen-independent coproporphyrinogen III oxidase: hemN_3 (NCTC12129_04965).
(9) Protoporphyrinogen IX => Protoporphyrin. Protoporphyrinogen IX + 3 Quinone <=> Protoporphyrin + 3 Hydroquinone (R09489, EC 1.3.5.3). Catalysed by menaquinone-dependent protoporphyrinogen oxidase: hemG (NCTC12129_04702).
(10) Protoporphyrin => Heme. Protoporphyrin + Fe2+ <=> Heme + 2 H+ (R00310, EC 4.98.1.1). Catalysed by protoporphyrin/coproporphyrin ferrochelatase: hemH (NCTC12129_03774).

Reaction sequence 2
(1) Cob(II)yrinate a,c diamide => Adenosyl cobyrinate a,c diamide. 2 ATP + 2 Cob(II)yrinate a,c diamide + [Reduced NADPH---hemoprotein reductase] <=> 2 Triphosphate + 2 Adenosyl cobyrinate a,c diamide + [Oxidized NADPH---hemoprotein reductase] (R12184, EC 2.5.1.17). Catalysed by cob(I)alamin adenosyltransferase: btuR (NCTC12129_02911).
(2) Adenosyl cobyrinate a,c diamide => Adenosyl cobyrinate hexaamide. Adenosyl cobyrinate a,c diamide + 4 L-Glutamine + 4 ATP + 4 H2O <=> Adenosyl cobyrinate hexaamide + 4 L-Glutamate + 4 Orthophosphate + 4 ADP (R05225, EC 6.3.5.10). Catalysed by adenosylcobyric acid synthase: cbiP (NCTC12129_00860).
(3) Adenosyl cobyrinate hexaamide => Adenosyl cobinamide. ATP + Adenosyl cobyrinate hexaamide + (R)-1-Aminopropan-2-ol <=> ADP + Orthophosphate + Adenosyl cobinamide (R07302, EC 6.3.1.10). Catalysed by adenosylcobinamide-phosphate synthase: cbiB (NCTC12129_03319).
(4) Adenosyl cobinamide => Adenosyl cobinamide phosphate. Adenosyl cobinamide + ATP <=> Adenosyl cobinamide phosphate + ADP (R05221, EC 2.7.1.156). Catalysed by adenosylcobinamide kinase / adenosylcobinamide-phosphate guanylyltransferase: cobU (NCTC12129_00861). Alternatively: Adenosyl cobinamide + GTP <=> Adenosyl cobinamide phosphate + GDP (R06558, EC 2.7.1.156). Catalysed by adenosylcobinamide kinase / adenosylcobinamide-phosphate guanylyltransferase: cobU.
* Alternative to steps 3-4: Adenosyl cobyrinate hexaamide => Adenosyl cobinamide phosphate. Adenosyl cobyrinate hexaamide + D-1-Aminopropan-2-ol O-phosphate + ATP <=> Adenosyl cobinamide phosphate + ADP + Orthophosphate (R06529, EC 6.3.1.10). Catalysed by adenosylcobinamide-phosphate synthase: cbiB.
(5) Adenosyl cobinamide phosphate => Adenosine-GDP-cobinamide. Adenosyl cobinamide phosphate + GTP <=> Adenosine-GDP-cobinamide + Diphosphate (R05222, EC 2.7.7.62). Catalysed by adenosylcobinamide kinase / adenosylcobinamide-phosphate guanylyltransferase: cobU.
(6) New starting compound: Dimethylbenzimidazole => N1-(5-Phospho-alpha-D-ribosyl)-5,6-dimethylbenzimidazole. Nicotinate D-ribonucleotide + Dimethylbenzimidazole <=> Nicotinate + N1-(5-Phospho-alpha-D-ribosyl)-5,6-dimethylbenzimidazole + H+ (R04148, EC 2.4.2.21). Catalysed by nicotinate-nucleotide--dimethylbenzimidazole phosphoribosyltransferase: cobT_2 (NCTC12129_03317).
(7) N1-(5-Phospho-alpha-D-ribosyl)-5,6-dimethylbenzimidazole => alpha-Ribazole. N1-(5-Phospho-alpha-D-ribosyl)-5,6-dimethylbenzimidazole + H2O <=> alpha-Ribazole + Orthophosphate (R04594, EC 3.1.3.73). Catalysed by alpha-ribazole phosphatase: phpB (NCTC12129_03557).
(8) Adenosine-GDP-cobinamide + alpha-Ribazole => Cobamide coenzyme. Cobamide coenzyme + GMP <=> Adenosine-GDP-cobinamide + alpha-Ribazole (R05223, EC 2.7.8.26). Catalysed by adenosylcobinamide-GDP ribazoletransferase: cobS (NCTC12129_03318).

Reaction sequence 3
(1) Malonyl-[acyl-carrier protein] => Malonyl-[acp] methyl ester. S-Adenosyl-L-methionine + Malonyl-[acyl-carrier protein] <=> S-Adenosyl-L-homocysteine + Malonyl-[acp] methyl ester (R09543, EC 2.1.1.197). Catalysed by malonyl-CoA O-methyltransferase: bioC_2 (NCTC12129_03432).
(2) Malonyl-[acp] methyl ester => 3-Ketoglutaryl-[acp] methyl ester. Malonyl-[acp] methyl ester + Malonyl-[acyl-carrier protein] <=> 3-Ketoglutaryl-[acp] methyl ester + CO2 + Acyl-carrier protein (R10115, EC 2.3.1.179, 2.3.1.41). Catalysed by 3-oxoacyl-[acyl-carrier-protein] synthase I: fabF_2 (NCTC12129_00284), fabB_2 (NCTC12129_01485); 3-oxoacyl-[acyl-carrier-protein] synthase II: fabF_1 (NCTC12129_00281), fabF_3 (NCTC12129_01578), fabF_4 (NCTC12129_03119).
(3) 3-Ketoglutaryl-[acp] methyl ester => 3-Hydroxyglutaryl-[acp] methyl ester. 3-Ketoglutaryl-[acp] methyl ester + NADPH + H+ <=> 3-Hydroxyglutaryl-[acp] methyl ester + NADP+ (R10116, EC 1.1.1.100). Catalysed by 3-oxoacyl-[acyl-carrier protein] reductase: fabG_2 (NCTC12129_00282), fabG_4 (NCTC12129_01581), fabG_6 (NCTC12129_03121).
(4) 3-Hydroxyglutaryl-[acp] methyl ester => Enoylglutaryl-[acp] methyl ester. 3-Hydroxyglutaryl-[acp] methyl ester <=> Enoylglutaryl-[acp] methyl ester + H2O (R10117, EC 4.2.1.59). Catalysed by 3-hydroxyacyl-[acyl-carrier-protein] dehydratase: fabZ (NCTC12129_00976).
(5) Enoylglutaryl-[acp] methyl ester => Glutaryl-[acp] methyl ester. Enoylglutaryl-[acp] methyl ester + NADPH + H+ <=> Glutaryl-[acp] methyl ester + NADP+ (R10118, EC 1.3.1.10). Catalysed by enoyl-[acyl-carrier protein] reductase I: fabI (NCTC12129_02884).
(6) Glutaryl-[acp] methyl ester => 3-Ketopimeloyl-[acp] methyl ester. Glutaryl-[acp] methyl ester + Malonyl-[acyl-carrier protein] <=> 3-Ketopimeloyl-[acp] methyl ester + CO2 + Acyl-carrier protein (R10119, EC 2.3.1.179, 2.3.1.41). Catalysed by 3-oxoacyl-[acyl-carrier-protein] synthase I: fabF_2, fabB_2; 3-oxoacyl-[acyl-carrier-protein] synthase II: fabF_1, fabF_3, fabF_4.
(7) 3-Ketopimeloyl-[acp] methyl ester => 3-Hydroxypimeloyl-[acp] methyl ester. 3-Ketopimeloyl-[acp] methyl ester + NADPH + H+ <=> 3-Hydroxypimeloyl-[acp] methyl ester + NADP+ (R10120, EC 1.1.1.100). Catalysed by 3-oxoacyl-[acyl-carrier protein] reductase: fabG_2, fabG_4, fabG_6.
(8) 3-Hydroxypimeloyl-[acp] methyl ester => Enoylpimeloyl-[acp] methyl ester. 3-Hydroxypimeloyl-[acp] methyl ester <=> Enoylpimeloyl-[acp] methyl ester + H2O (R10121, EC 4.2.1.59). Catalysed by 3-hydroxyacyl-[acyl-carrier-protein] dehydratase: fabZ.
(9) Enoylpimeloyl-[acp] methyl ester => Pimeloyl-[acyl-carrier protein] methyl ester. Enoylpimeloyl-[acp] methyl ester + NADPH + H+ <=> Pimeloyl-[acyl-carrier protein] methyl ester + NADP+ (R10122, EC 1.3.1.10). Catalysed by enoyl-[acyl-carrier protein] reductase I: fabI.
(10) Pimeloyl-[acyl-carrier protein] methyl ester => Pimeloyl-[acyl-carrier protein]. Pimeloyl-[acyl-carrier protein] methyl ester + H2O <=> Pimeloyl-[acyl-carrier protein] + Methanol (R09725, EC 3.1.1.85). Catalysed by pimeloyl-[acyl-carrier protein] methyl ester esterase: bioH (NCTC12129_00367).

Reaction sequence 4
(1) GTP => 2,5-Diamino-6-(5-phospho-D-ribosylamino)pyrimidin-4(3H)-one. GTP + 4 H2O <=> Formate + 2,5-Diamino-6-(5-phospho-D-ribosylamino)pyrimidin-4(3H)-one + 2 Orthophosphate (R00425, EC 3.5.4.25). Catalysed by GTP cyclohydrolase II: ribA (NCTC12129_02901).
(2) 2,5-Diamino-6-(5-phospho-D-ribosylamino)pyrimidin-4(3H)-one => 5-Amino-6-(5'-phosphoribosylamino)uracil. 2,5-Diamino-6-(5-phospho-D-ribosylamino)pyrimidin-4(3H)-one + H2O <=> 5-Amino-6-(5'-phosphoribosylamino)uracil + Ammonia (R03459, EC 3.5.4.26). Catalysed by diaminohydroxyphosphoribosylaminopyrimidine deaminase / 5-amino-6-(5-phosphoribosylamino)uracil reductase: ribD (NCTC12129_01200).
(3) 5-Amino-6-(5'-phosphoribosylamino)uracil => 5-Amino-6-(5'-phospho-D-ribitylamino)uracil. 5-Amino-6-(5'-phospho-D-ribitylamino)uracil + NADP+ <=> 5-Amino-6-(5'-phosphoribosylamino)uracil + NADPH + H+ (R03458, EC 1.1.1.193). Catalysed by diaminohydroxyphosphoribosylaminopyrimidine deaminase / 5-amino-6-(5-phosphoribosylamino)uracil reductase: ribD.
(4) 5-Amino-6-(5'-phospho-D-ribitylamino)uracil => 5-Amino-6-(1-D-ribitylamino)uracil. 5-Amino-6-(5'-phospho-D-ribitylamino)uracil + H2O <=> 5-Amino-6-(1-D-ribitylamino)uracil + Orthophosphate (R07280, EC 3.1.3.104). Catalysed by FMN hydrolase / 5-amino-6-(5-phospho-D-ribitylamino)uracil phosphatase: ybjI (NCTC12129_01783); FMN hydrolase / 5-amino-6-(5-phospho-D-ribitylamino)uracil phosphatase: yfnB (NCTC12129_04740).
(5) New starting compound: D-Ribulose 5-phosphate => L-3,4-Dihydroxybutan-2-one 4-phosphate. D-Ribulose 5-phosphate <=> L-3,4-Dihydroxybutan-2-one 4-phosphate + Formate (R07281, EC 4.1.99.12). Catalysed by 3,4-dihydroxy 2-butanone 4-phosphate synthase: ribB (NCTC12129_00814).
(6) 5-Amino-6-(1-D-ribitylamino)uracil + L-3,4-Dihydroxybutan-2-one 4-phosphate => 6,7-Dimethyl-8-(D-ribityl)lumazine. 5-Amino-6-(1-D-ribitylamino)uracil + L-3,4-Dihydroxybutan-2-one 4-phosphate <=> 6,7-Dimethyl-8-(D-ribityl)lumazine + 2 H2O + Orthophosphate (R04457, EC 2.5.1.78). Catalysed by 6,7-dimethyl-8-ribityllumazine synthase: ribH (NCTC12129_01201).
(7) 6,7-Dimethyl-8-(D-ribityl)lumazine => Riboflavin. 2 6,7-Dimethyl-8-(D-ribityl)lumazine <=> Riboflavin + 5-Amino-6-(1-D-ribitylamino)uracil (R00066, EC 2.5.1.9). Catalysed by riboflavin synthase: ribC (NCTC12129_02339).
(8) Riboflavin => FMN. ATP + Riboflavin <=> ADP + FMN (R00549, EC 2.7.1.26). Catalysed by riboflavin kinase / FMN adenylyltransferase: ribF (NCTC12129_04250).
(9) FMN => FAD. ATP + FMN <=> Diphosphate + FAD (R00161, EC 2.7.7.2). Catalysed by riboflavin kinase / FMN adenylyltransferase: ribF.

Reaction sequence 5
(1) Chorismate <=> Isochorismate (R01717, EC 5.4.4.2). Catalysed by menaquinone-specific isochorismate synthase: menF (NCTC12129_01545).
(2) Isochorismate => 2-Succinyl-5-enolpyruvyl-6-hydroxy-3-cyclohexene-1-carboxylate. Isochorismate + 2-Oxoglutarate <=> 2-Succinyl-5-enolpyruvyl-6-hydroxy-3-cyclohexene-1-carboxylate + CO2 (R08165, EC 2.2.1.9). Catalysed by 2-succinyl-5-enolpyruvyl-6-hydroxy-3-cyclohexene-1-carboxylate synthase: menD (NCTC12129_01546).
(3) 2-Succinyl-5-enolpyruvyl-6-hydroxy-3-cyclohexene-1-carboxylate => (1R,6R)-6-Hydroxy-2-succinylcyclohexa-2,4-diene-1-carboxylate. 2-Succinyl-5-enolpyruvyl-6-hydroxy-3-cyclohexene-1-carboxylate <=> (1R,6R)-6-Hydroxy-2-succinylcyclohexa-2,4-diene-1-carboxylate + Pyruvate (R08166, EC 4.2.99.20). Catalysed by 2-succinyl-6-hydroxy-2,4-cyclohexadiene-1-carboxylate synthase: yfbB (NCTC12129_01547).
(4) (1R,6R)-6-Hydroxy-2-succinylcyclohexa-2,4-diene-1-carboxylate => 2-Succinylbenzoate. 2-Succinylbenzoate + H2O <=> (1R,6R)-6-Hydroxy-2-succinylcyclohexa-2,4-diene-1-carboxylate (R04031, EC 4.2.1.113). Catalysed by o-succinylbenzoate synthase: menC_2 (NCTC12129_01550).
(5) 2-Succinylbenzoate => 2-Succinylbenzoyl-CoA. ATP + 2-Succinylbenzoate + CoA <=> AMP + Diphosphate + 2-Succinylbenzoyl-CoA (R04030, EC 6.2.1.26). Catalysed by o-succinylbenzoate---CoA ligase: menE_1 (NCTC12129_01551).
(6) 2-Succinylbenzoyl-CoA => 1,4-Dihydroxy-2-naphthoyl-CoA. 2-Succinylbenzoyl-CoA <=> 1,4-Dihydroxy-2-naphthoyl-CoA + H2O (R07263, EC 4.1.3.36). Catalysed by naphthoate synthase: menB (NCTC12129_01548).
(7) 1,4-Dihydroxy-2-naphthoyl-CoA => 1,4-Dihydroxy-2-naphthoate. 1,4-Dihydroxy-2-naphthoyl-CoA + H2O <=> 1,4-Dihydroxy-2-naphthoate + CoA (R07262, EC 3.1.2.28). Catalysed by 1,4-dihydroxy-2-naphthoyl-CoA hydrolase: ydiI (NCTC12129_02315).
(8) 1,4-Dihydroxy-2-naphthoate + all-trans-Polyprenyl diphosphate => Demethylmenaquinol. all-trans-Polyprenyl diphosphate + 1,4-Dihydroxy-2-naphthoate <=> Demethylmenaquinol + Diphosphate + CO2 (R10757, EC 2.5.1.74). Catalysed by 1,4-dihydroxy-2-naphthoate polyprenyltransferase: menA (NCTC12129_04832).
(9) Demethylmenaquinol => Menaquinol. Demethylmenaquinol + S-Adenosyl-L-methionine <=> Menaquinol + S-Adenosyl-L-homocysteine (R09736, EC 2.1.1.163). Catalysed by demethylmenaquinone methyltransferase / 2-methoxy-6-polyprenyl-1,4-benzoquinol methylase: ubiE (NCTC12129_04717).

Reaction sequence 6
(1) Chorismate <=> 4-Hydroxybenzoate. 4-Hydroxybenzoate + Pyruvate <=> Chorismate (R01302, EC 4.1.3.40). Catalysed by chorismate lyase: ubiC (NCTC12129_04605).
(2) 4-Hydroxybenzoate + all-trans-Polyprenyl diphosphate => 4-Hydroxy-3-polyprenylbenzoate. all-trans-Polyprenyl diphosphate + 4-Hydroxybenzoate <=> 4-Hydroxy-3-polyprenylbenzoate + Diphosphate (R05000, EC 2.5.1.39). Catalysed by 4-hydroxybenzoate polyprenyltransferase: ubiA (NCTC12129_04604).
(3) 4-Hydroxy-3-polyprenylbenzoate => 2-Polyprenylphenol. 2-Polyprenylphenol + CO2 <=> 4-Hydroxy-3-polyprenylbenzoate (R04985, EC 4.1.1.98). Catalysed by 4-hydroxy-3-polyprenylbenzoate decarboxylase: ubiD (NCTC12129_04709); flavin prenyltransferase: ubiX_1 (NCTC12129_01499).
(4) 2-Polyprenylphenol => 2-Polyprenyl-6-hydroxyphenol. 2-Polyprenylphenol + NADPH + H+ + Oxygen <=> 2-Polyprenyl-6-hydroxyphenol + NADP+ + H2O (R08768, EC 1.14.13.240). Catalysed by 2-polyprenylphenol 6-hydroxylase: visC (NCTC12129_04098).
(5) 2-Polyprenyl-6-hydroxyphenol => 2-Polyprenyl-6-methoxyphenol. 2-Polyprenyl-6-hydroxyphenol + S-Adenosyl-L-methionine <=> 2-Polyprenyl-6-methoxyphenol + S-Adenosyl-L-homocysteine (R08769, EC 2.1.1.222). Catalysed by 2-polyprenyl-6-hydroxyphenyl methylase / 3-demethylubiquinone-9 3-methyltransferase: ubiG (NCTC12129_01585).
(6) 2-Polyprenyl-6-methoxyphenol => 2-Methoxy-6-all-trans-polyprenyl-1,4-benzoquinol. 2-Polyprenyl-6-methoxyphenol + Oxygen <=> 2-Methoxy-6-all-trans-polyprenyl-1,4-benzoquinol + H2O (R12658, EC 1.14.13.-). Catalysed by 2-octaprenyl-6-methoxyphenol hydroxylase: ubiH (NCTC12129_04099).
(7) 2-Methoxy-6-all-trans-polyprenyl-1,4-benzoquinol => 5-Methoxy-2-methyl-3-(all-trans-polyprenyl)benzene-1,4-diol. S-Adenosyl-L-methionine + 2-Methoxy-6-all-trans-polyprenyl-1,4-benzoquinol <=> S-Adenosyl-L-homocysteine + 5-Methoxy-2-methyl-3-(all-trans-polyprenyl)benzene-1,4-diol (R09737, EC 2.1.1.201). Catalysed by demethylmenaquinone methyltransferase / 2-methoxy-6-polyprenyl-1,4-benzoquinol methylase: ubiE.
(8) 5-Methoxy-2-methyl-3-(all-trans-polyprenyl)benzene-1,4-diol => 3-Demethylubiquinol. 5-Methoxy-2-methyl-3-(all-trans-polyprenyl)benzene-1,4-diol + Reduced acceptor + Oxygen <=> 3-Demethylubiquinol + Acceptor + H2O (R12067, EC 1.14.99.60). Catalysed by 3-demethoxyubiquinol 3-hydroxylase: ubiF (NCTC12129_03538).
(9) 3-Demethylubiquinol => Ubiquinol. S-Adenosyl-L-methionine + 3-Demethylubiquinol <=> S-Adenosyl-L-homocysteine + Ubiquinol (R12657, EC 2.1.1.64). Catalysed by 2-polyprenyl-6-hydroxyphenyl methylase / 3-demethylubiquinone-9 3-methyltransferase: ubiG.

Reaction sequence 7
(1) L-Glutamyl-tRNA(Glu) => (S)-4-Amino-5-oxopentanoate. Reaction R04109 (hemA), as in step 2 of reaction sequence 1.
(2) (S)-4-Amino-5-oxopentanoate => 5-Aminolevulinate. Reaction R02272 (hemL), as in step 3 of reaction sequence 1.
(3) 5-Aminolevulinate => Porphobilinogen. Reaction R00036 (hemB), as in step 4 of reaction sequence 1.
(4) Porphobilinogen => Hydroxymethylbilane. Reaction R00084 (hemC), as in step 5 of reaction sequence 1.
(5) Hydroxymethylbilane => Uroporphyrinogen III. Reaction R03165 (hemD), as in step 6 of reaction sequence 1.
(6) Uroporphyrinogen III => Precorrin 2. 2 S-Adenosyl-L-methionine + Uroporphyrinogen III <=> 2 S-Adenosyl-L-homocysteine + Precorrin 2 (R03194, EC 2.1.1.107). Catalysed by uroporphyrin-III C-methyltransferase / precorrin-2 dehydrogenase / sirohydrochlorin ferrochelatase: cysG_1 (NCTC12129_00405), cysG_2 (NCTC12129_03955); uroporphyrin-III C-methyltransferase: hemX (NCTC12129_04749).
(7) Precorrin 2 => Sirohydrochlorin. Precorrin 2 + NAD+ <=> Sirohydrochlorin + NADH + H+ (R03947, EC 1.3.1.76). Catalysed by uroporphyrin-III C-methyltransferase / precorrin-2 dehydrogenase / sirohydrochlorin ferrochelatase: cysG_1, cysG_2.
(8) Sirohydrochlorin => Siroheme. Siroheme + 2 H+ <=> Fe2+ + Sirohydrochlorin (R02864, EC 4.99.1.4). Catalysed by uroporphyrin-III C-methyltransferase / precorrin-2 dehydrogenase / sirohydrochlorin ferrochelatase: cysG_1, cysG_2.

Reaction sequence 8
(1) Chorismate <=> 4-Hydroxybenzoate. Reaction R01302 (ubiC), as in step 1 of reaction sequence 6.
(2) 4-Hydroxybenzoate + all-trans-Polyprenyl diphosphate => 4-Hydroxy-3-polyprenylbenzoate. Reaction R05000 (ubiA), as in step 2 of reaction sequence 6.
(3) 4-Hydroxy-3-polyprenylbenzoate => 2-Polyprenylphenol. Reaction R04985 (ubiD, ubiX_1), as in step 3 of reaction sequence 6.
(4) 2-Polyprenylphenol => 2-Polyprenyl-6-hydroxyphenol. 2-Polyprenylphenol + Prephenate + Acceptor <=> 2-Polyprenyl-6-hydroxyphenol + Phenylpyruvate + CO2 + Reduced acceptor (R13439, EC 1.97.1.15). Catalysed by 2-(all-trans-polyprenyl)phenol 6-hydroxylase (prephenate) UbiU: yhbU_4 (NCTC12129_04330); 2-(all-trans-polyprenyl)phenol 6-hydroxylase (prephenate) UbiV: NCTC12129_04331.
(5) 2-Polyprenyl-6-hydroxyphenol => 2-Polyprenyl-6-methoxyphenol. Reaction R08769 (ubiG), as in step 5 of reaction sequence 6.
(6) 2-Polyprenyl-6-methoxyphenol => 2-Methoxy-6-all-trans-polyprenyl-1,4-benzoquinol. 2-Polyprenyl-6-methoxyphenol + Prephenate + Acceptor <=> 2-Methoxy-6-all-trans-polyprenyl-1,4-benzoquinol + Phenylpyruvate + CO2 + Reduced acceptor (R13440, EC 1.97.1.15). Catalysed by 2-(all-trans-polyprenyl)phenol 6-hydroxylase (prephenate) UbiU: yhbU_4; 2-(all-trans-polyprenyl)phenol 6-hydroxylase (prephenate) UbiV: NCTC12129_04331.
(7) 2-Methoxy-6-all-trans-polyprenyl-1,4-benzoquinol => 5-Methoxy-2-methyl-3-(all-trans-polyprenyl)benzene-1,4-diol. Reaction R09737 (ubiE), as in step 7 of reaction sequence 6.
(8) 5-Methoxy-2-methyl-3-(all-trans-polyprenyl)benzene-1,4-diol => 3-Demethylubiquinol. 5-Methoxy-2-methyl-3-(all-trans-polyprenyl)benzene-1,4-diol + Prephenate + Acceptor <=> 3-Demethylubiquinol + Phenylpyruvate + CO2 + Reduced acceptor (R13441, EC 1.97.1.15). Catalysed by 2-(all-trans-polyprenyl)phenol 6-hydroxylase (prephenate) UbiU: yhbU_4; 2-(all-trans-polyprenyl)phenol 6-hydroxylase (prephenate) UbiV: NCTC12129_04331.
(9) 3-Demethylubiquinol => Ubiquinol. Reaction R12657 (ubiG), as in step 9 of reaction sequence 6.

Reaction sequence 9 (genes listed for only part of it)
(1) GTP => Formamidopyrimidine nucleoside triphosphate. GTP + H2O <=> Formamidopyrimidine nucleoside triphosphate (R00428, EC 3.5.4.16). Catalysed by GTP cyclohydrolase IA: folE (NCTC12129_01687).
(2) Formamidopyrimidine nucleoside triphosphate => 2,5-Diaminopyrimidine nucleoside triphosphate. Formamidopyrimidine nucleoside triphosphate + H2O <=> 2,5-Diaminopyrimidine nucleoside triphosphate + Formate (R05046, EC 3.5.4.16). Catalysed by GTP cyclohydrolase IA: folE.
(3) 2,5-Diaminopyrimidine nucleoside triphosphate <=> 2,5-Diamino-6-(5'-triphosphoryl-3',4'-trihydroxy-2'-oxopentyl)-amino-4-oxopyrimidine (R05048, EC 3.5.4.16). Catalysed by GTP cyclohydrolase IA: folE.
(4) 2,5-Diamino-6-(5'-triphosphoryl-3',4'-trihydroxy-2'-oxopentyl)-amino-4-oxopyrimidine => 7,8-Dihydroneopterin 3'-triphosphate. 7,8-Dihydroneopterin 3'-triphosphate + H2O <=> 2,5-Diamino-6-(5'-triphosphoryl-3',4'-trihydroxy-2'-oxopentyl)-amino-4-oxopyrimidine (R04639, EC 3.5.4.16). Catalysed by GTP cyclohydrolase IA: folE.
(5) 7,8-Dihydroneopterin 3'-triphosphate => Dihydroneopterin phosphate. 7,8-Dihydroneopterin 3'-triphosphate + H2O <=> Dihydroneopterin phosphate + Diphosphate (R04638, EC 3.6.1.67). Catalysed by dihydroneopterin triphosphate diphosphatase: ntpA (NCTC12129_01976).
(6) Dihydroneopterin phosphate => 7,8-Dihydroneopterin. Reaction R04621. No gene is listed for this step.
(7) 7,8-Dihydroneopterin => 6-(Hydroxymethyl)-7,8-dihydropterin. 7,8-Dihydroneopterin <=> Glycolaldehyde + 6-(Hydroxymethyl)-7,8-dihydropterin (R03504, EC 4.1.2.25). Catalysed by 7,8-dihydroneopterin aldolase/epimerase/oxygenase: folB (NCTC12129_00800).
(8) 6-(Hydroxymethyl)-7,8-dihydropterin => 6-Hydroxymethyl-7,8-dihydropterin diphosphate. ATP + 6-(Hydroxymethyl)-7,8-dihydropterin <=> AMP + 6-Hydroxymethyl-7,8-dihydropterin diphosphate (R03503, EC 2.7.6.3). Catalysed by 2-amino-4-hydroxy-6-hydroxymethyldihydropteridine diphosphokinase: folK (NCTC12129_00933).
(9) From the product of step 7: 6-(Hydroxymethyl)-7,8-dihydropterin => Dihydropteroate. 6-(Hydroxymethyl)-7,8-dihydropterin + 4-Aminobenzoate <=> Dihydropteroate + H2O (R03066, EC 2.5.1.15). Catalysed by dihydropteroate synthase: folP (NCTC12129_04347).
(10) From the product of step 8: 6-Hydroxymethyl-7,8-dihydropterin diphosphate => Dihydropteroate. 6-Hydroxymethyl-7,8-dihydropterin diphosphate + 4-Aminobenzoate <=> Diphosphate + Dihydropteroate (R03067, EC 2.5.1.15). Catalysed by dihydropteroate synthase: folP.
(11) Dihydropteroate => Dihydrofolate. ATP + Dihydropteroate + L-Glutamate <=> ADP + Orthophosphate + Dihydrofolate (R02237, EC 6.3.2.12, 6.3.2.17). Catalysed by dihydrofolate synthase / folylpolyglutamate synthase: folC (NCTC12129_01493).
(12) Dihydrofolate <=> Tetrahydrofolate. Tetrahydrofolate + NAD+ <=> Dihydrofolate + NADH + H+ (R00936, EC 1.5.1.3). Catalysed by dihydrofolate reductase: folA (NCTC12129_04217). Alternatively: Tetrahydrofolate + NADP+ <=> Dihydrofolate + NADPH + H+ (R00939, EC 1.5.1.3). Catalysed by dihydrofolate reductase: folA.

Reaction sequence 10
(1) D-Erythrose 4-phosphate <=> 4-Phospho-D-erythronate. D-Erythrose 4-phosphate + NAD+ + H2O <=> 4-Phospho-D-erythronate + NADH + H+ (R01825, EC 1.2.1.72). Catalysed by D-erythrose 4-phosphate dehydrogenase: epd_2 (NCTC12129_04116).

The pathway described above: Biosynthesis of cofactors - Atlantibacter hermannii
KEGG pathway ahn01240
Class: Pathway map
